AGORA 1.03 Actinobacillus pleuropneumoniae L20: Pyruvate metabolism
Organism: Actinobacillus pleuropneumoniae L20
25 reactions and 28 genes.

reaction | equation | compartment | EC | gene rule | PMID
AACGLYDH: aldehyde dehydrogenase (aminoacetaldehyde, nad[c]) | Aminoacetaldehyde + H2O + NAD+ ⇌ Glycine + 2 H+ + NADH | cytosol | - | g.1403.peg.1497 | -
AKGS: 2-Oxogluterate synthase | CO2 + NADH + Succinyl-CoA → 2-Oxoglutarate + CoA + NAD+ | cytosol | - | 416269.5.peg.441 or 416269.5.peg.442 | -
ALCD19: alcohol dehydrogenase (glycerol) | D-Glyceraldehyde + H+ + NADH ⇌ Glycerol + NAD+ | cytosol | 1.1.1.21, 1.1.1.72 | g.1403.peg.566 or g.1403.peg.1258 | -
ALCD4: alcohol dehydrogenase (butanol) | butanol + NAD+ ⇌ Butanal + H+ + NADH | cytosol | 1.1.1, 1.1.1.- | g.1403.peg.1261 or g.1403.peg.1438 | -
LACLi: S lactate acetaldehyde lyase formate forming, irreversible | (S)-lactate → acetaldehyde + Formate | cytosol | - | g.1403.peg.265 | -
ACALD: acetaldehyde dehydrogenase (acetylating) | acetaldehyde + CoA + NAD+ ⇌ Acetyl-CoA + H+ + NADH | cytosol | 1.2.1.10 | g.1403.peg.566 | -
ACCOACL: Acetyl-CoA:carbon-dioxide ligase (ADP-forming) | Acetyl-CoA + Carboxybiotin-carboxyl-carrier protein → Holocarboxylase (biotin covalent bound to Lys residue of apoC) + Malonyl-CoA | cytosol | - | (g.1403.peg.1230) and (g.1403.peg.295) | -
PTAr: phosphotransacetylase | Acetyl-CoA + phosphate ⇌ Acetyl phosphate + CoA | cytosol | 2.3.1.8 | g.1403.peg.1383 | -
ACKr: acetate kinase | acetate + ATP ⇌ Acetyl phosphate + ADP | cytosol | 2.7.2.1, 2.7.2.15 | g.1403.peg.1961 | -
ACYP_2: acylphosphatase (2) | Acetyl phosphate + H2O → acetate + H+ + phosphate | cytosol | 3.6.1.7 | g.1403.peg.477 | -
PPIACPT: Pyrophosphate:acetate phosphotransferase | acetate + Diphosphate → Acetyl phosphate + phosphate | cytosol | - | g.1403.peg.598 | -
LCAR2: Lactaldehyde reductase (glycolaldehyde) | glycolaldehyde + H+ + NADH ⇌ 1,2-Ethanediol + NAD+ | cytosol | - | g.1403.peg.647 | -
L_LACD: L-Lactate dehydrogenase, irreversible | 2 Ferricytochrome c + (S)-lactate → 2 Ferrocytochrome C + 2 H+ + pyruvate | cytosol | - | g.1403.peg.1291 | -
LDH_D: D-Lactate Dehydrogenase | (R)-lactate + NAD+ ⇌ H+ + NADH + pyruvate | cytosol | 1.1.1.28 | ((g.1403.peg.1762)) or ((g.1403.peg.1762)) | -
PFL: pyruvate formate lyase | CoA + pyruvate → Acetyl-CoA + Formate | cytosol | 2.3.1.54 | ((g.1403.peg.1987 or g.1403.peg.495)) or ((g.1403.peg.586)) | -
L_LACD2: L-Lactate dehydrogenase (ubiquinone) | (S)-lactate + Ubiquinone-8 → pyruvate + Ubiquinol-8 | cytosol | 1.1.2.3 | g.1403.peg.1291 | -
L_LACD3: L-Lactate dehydrogenase (menaquinone) | (S)-lactate + Menaquinone 8 → Menaquinol 8 + pyruvate | cytosol | 1.1.2.3 | g.1403.peg.1291 | -
ME2: Malic Enzyme (NADP) | (S)-malate(2-) + NADP+ → CO2 + NADPH + pyruvate | cytosol | 1.1.1.40 | g.1403.peg.1966 | -
PPCr: phosphoenolpyruvate carboxylase, reversible | H+ + Oxaloacetate + phosphate ⇌ CO2 + H2O + Phosphoenolpyruvate | cytosol | - | g.1403.peg.1912 | -
DHAPT: Dihydroxyacetone phosphotransferase | glycerone + Phosphoenolpyruvate → Dihydroxyacetone phosphate + pyruvate | cytosol | 2.7.1.121 | ((g.1403.peg.1566)) or ((g.1403.peg.1566)) or ((g.1403.peg.1437)) or ((g.1403.peg.1269)) | -
MGSA: Methylglyoxal Synthase | Dihydroxyacetone phosphate → methylglyoxal + phosphate | cytosol | 4.2.3.3 | g.1403.peg.472 | -
LGTHL: Lactoylglutathione Lyase | Reduced glutathione + methylglyoxal → (R)-S-lactoylglutathionate(1-) | cytosol | 4.4.1.5 | g.1403.peg.766 | -
GLYOX: Hydroxyacylglutathione Hydrolase | H2O + (R)-S-lactoylglutathionate(1-) → Reduced glutathione + H+ + (R)-lactate | cytosol | 3.1.2.6 | g.1403.peg.1091 | -
D_LACD: D-Lactate dehydrogenase irreversible | 2 Ferricytochrome c + (R)-lactate → 2 Ferrocytochrome C + 2 H+ + pyruvate | cytosol | - | g.1403.peg.1762 | -
LDH_D2: D-lactate dehydrogenase | (R)-lactate + Ubiquinone-8 → pyruvate + Ubiquinol-8 | cytosol | - | g.1403.peg.1762 | -